One subsystem of Path2Models BMID000000141512, a genome-scale metabolic model of Sphingopyxis alaskensis (strain DSM 13593 / LMG 18877 / RB2256): 5 reactions and 17 genes.
The model assigns no subsystems; reactions are grouped by the KEGG pathway of their KEGG reaction, so a group may be only a fragment of its pathway. Arrows are two-way because the pipeline did not curate directions.

1. (S)-3-Hydroxybutanoyl-CoA hydro-lyase, EC 4.2.1.-, 4.2.1.116, 4.2.1.17, 4.2.1.55
   H2O + crotonoyl-CoA(4-) <-> (S)-3-hydroxybutanoyl-CoA(4-)  (intracellular)
   Genes: Sala_0736 or Sala_0941 or Sala_3054 or Sala_3055 or MetaCyc_GHHY_297_MONOMER or MetaCyc_GHHY_858_MONOMER or MetaCyc_GHHY_859_MONOMER or MetaCyc_GHHY_882_MONOMER or MetaCyc_GHHY_915_MONOMER or MetaCyc_GHHY_1501_MONOMER or MetaCyc_GHHY_1657_MONOMER or MetaCyc_GHHY_1834_MONOMER or MetaCyc_GHHY_3097_MONOMER or MetaCyc_GHHY_3098_MONOMER

2. 2,3-dihydroxybenzoate carboxy-lyase, EC 4.1.1.46
   H(+) + 2,3-dihydroxybenzoate <-> CO(2) + catechol  (intracellular)
   Genes: Sala_0060

3. Anthranilate,NADH:oxygen oxidoreductase (1,2-hydroxylating, deaminating, decarboxylating), EC 1.14.12.1
   3 H(+) + NADH(2-) + anthranilate + dioxygen <-> CO(2) + NH4(+) + catechol + NAD(+)  (intracellular)
   Genes: Sala_1971

4. Anthranilate,NADPH:oxygen oxidoreductase (1,2-hydroxylating, deaminating, decarboxylating), EC 1.14.12.1
   3 H(+) + anthranilate + dioxygen + NADPH <-> CO(2) + NH4(+) + catechol + NADP(+)  (intracellular)
   Genes: Sala_1971

5. 4-Nitrophenyl phosphate phosphohydrolase, EC 3.1.3.1, 3.1.3.2, 3.1.3.41
   H2O + 4-nitrophenyl phosphate <-> H(+) + 4-nitrophenolate + phosphate  (intracellular)
   Genes: Sala_1625

Subsystem: Aminobenzoate degradation